GCF_051065075.1 (pascalaldo/bigg_models_data): Anaplerotic Reactions
Organism: an organism or community that the file does not name
3 reactions and 3 genes.
The model file names no subsystems; reactions are grouped by the subsystem or pathway that their identifiers have in BiGG, VMH, KEGG or MetaCyc, so a group may be only a fragment of its pathway.

1. Malic enzyme (NAD), EC 1.1.1.38, 1.1.1.39
   L-Malate + NAD+ → CO2 + NADH + Pyruvate  (cytosol)
   Genes: CLOINNGCF_051065075_02945

2. Malic enzyme (NADP), EC 1.1.1.40
   L-Malate + NADP+ → CO2 + NADPH + Pyruvate  (cytosol)
   Genes: CLOINNGCF_051065075_02945

3. Inorganic diphosphatase, EC 3.6.1.1
   H2O + Diphosphate → H+ + 2 Phosphate  (cytosol)
   Genes: CLOINNGCF_051065075_03175 or CLOINNGCF_051065075_14765